One subsystem of Nostoc-punctiforme (paromita98/RECONSTRUCTION-OF-GENOME-SCALE-METABOLIC-MODEL), a genome-scale metabolic model of Nostoc punctiforme: 56 reactions and 2 genes.

- CoA + 3-Oxoadipyl-CoA → Acetyl-CoA + Succinyl-CoA in the cytosol. Succinyl-CoA:acetyl-CoA C-acyltransferase (EC 2.3.1.16), no gene assigned. KEGG R00829; MetaNetX MNXR94967.
- Acetyl-CoA + Propionyl-CoA ⇌ CoA + 2-Methylacetoacetyl-CoA in the cytosol. acetyl-CoA:propanoyl-CoA 2-C-acetyltransferase (EC 2.3.1.16), no gene assigned. KEGG R00927; MetaNetX MNXR95195.
- Acetyl-CoA + Butyryl-CoA ⇌ CoA + 3-Oxohexanoyl-CoA in the cytosol. butanoyl-CoA:acetyl-CoA C-butanoyltransferase (EC 2.3.1.16), no gene assigned. KEGG R01177; MetaNetX MNXR95196.
- NAD + (S)-Hydroxyhexanoyl-CoA ⇌ H+ + NADH + 3-Oxohexanoyl-CoA in the cytosol. (S)-Hydroxyhexanoyl-CoA:NAD+ oxidoreductase (EC 1.1.1.35), encoded by NC_010628_1_4313348_4312551. KEGG R04748; MetaNetX MNXR100543.
- Acetyl-CoA + Octanoyl-CoA ⇌ CoA + 3-Oxodecanoyl-CoA in the cytosol. Octanoyl-CoA:acetyl-CoA C-acyltransferase (EC 2.3.1.16), no gene assigned. KEGG R03778; MetaNetX MNXR95198.
- NAD + (S)-Hydroxydecanoyl-CoA ⇌ H+ + NADH + 3-Oxodecanoyl-CoA in the cytosol. (S)-Hydroxydecanoyl-CoA:NAD+ oxidoreductase (EC 1.1.1.35), encoded by NC_010628_1_4313348_4312551. KEGG R04743; MetaNetX MNXR100545.
- Acetyl-CoA + Myristoyl-CoA ⇌ CoA + 3-Oxopalmitoyl-CoA in the cytosol. myristoyl-CoA:acetylCoA C-myristoyltransferase (EC 2.3.1.16), no gene assigned. KEGG R03991; MetaNetX MNXR95203.
- NAD + (S)-3-Hydroxyhexadecanoyl-CoA ⇌ H+ + NADH + 3-Oxopalmitoyl-CoA in the cytosol. (S)-3-Hydroxyhexadecanoyl-CoA:NAD+ oxidoreductase (EC 1.1.1.35), encoded by NC_010628_1_4313348_4312551. KEGG R04737; MetaNetX MNXR100548.
- Acetyl-CoA + Decanoyl-CoA ⇌ CoA + 3-Oxododecanoyl-CoA in the cytosol. Decanoyl-CoA:acetyl-CoA C-acyltransferase (EC 2.3.1.16), no gene assigned. KEGG R04742; MetaNetX MNXR95200.
- NAD + (S)-3-Hydroxydodecanoyl-CoA ⇌ H+ + NADH + 3-Oxododecanoyl-CoA in the cytosol. (S)-3-Hydroxydodecanoyl-CoA:NAD+ oxidoreductase (EC 1.1.1.35), encoded by NC_010628_1_4313348_4312551. KEGG R04741; MetaNetX MNXR100546.
- Acetyl-CoA + Hexanoyl-CoA ⇌ CoA + 3-Oxooctanoyl-CoA in the cytosol. Hexanoyl-CoA:acetyl-CoA C-acyltransferase (EC 2.3.1.16), no gene assigned. KEGG R04747; MetaNetX MNXR109092.
- NAD + (S)-Hydroxyoctanoyl-CoA ⇌ H+ + NADH + 3-Oxooctanoyl-CoA in the cytosol. (S)-Hydroxyoctanoyl-CoA:NAD+ oxidoreductase (EC 1.1.1.35), encoded by NC_010628_1_4313348_4312551. KEGG R04745; MetaNetX MNXR100544.
- CoA + Benzoyl acetyl-CoA ⇌ H+ + Acetyl-CoA + Benzoyl-CoA in the cytosol. rxn03796 (EC 2.3.1.16), no gene assigned. KEGG R05506; MetaNetX MNXR109642.
- Acetyl-CoA + Acyl-CoA ⇌ CoA + 3-Oxoacyl-CoA in the cytosol. Acyl-CoA:acetyl-CoA C-acyltransferase (EC 2.3.1.16), no gene assigned. KEGG R00391; MetaNetX MNXR100928.
- NAD + (S)-3-Hydroxyacyl-CoA ⇌ H+ + NADH + 3-Oxoacyl-CoA in the cytosol. (3S)-3-Hydroxyacyl-CoA:NAD+ oxidoreductase (EC 1.1.1.35), encoded by NC_010628_1_4313348_4312551. KEGG R01778; MetaNetX MNXR100551.
- Acetyl-CoA + Lauroyl-CoA ⇌ CoA + 3-Oxotetradecanoyl-CoA in the cytosol. Lauroyl-CoA:acetyl-CoA C-acyltransferase (EC 2.3.1.16), no gene assigned. KEGG R03858; MetaNetX MNXR95201.
- H+ + NADH + 3-Oxotetradecanoyl-CoA → NAD + (S)-3-Hydroxytetradecanoyl-CoA in the cytosol. (S)-3-Hydroxytetradecanoyl-CoA:NAD+ oxidoreductase (EC 1.1.1.35), encoded by NC_010628_1_4313348_4312551. KEGG R04739; MetaNetX MNXR100547.
- Acetyl-CoA + OPC6-CoA ⇌ CoA + 3-Oxo-OPC8-CoA in the cytosol. rxn07681 (EC 2.3.1.16), no gene assigned. KEGG R07891; MetaNetX MNXR111474.
- NAD + 3-Hydroxy-OPC8-CoA ⇌ H+ + NADH + 3-Oxo-OPC8-CoA in the cytosol. rxn07680 (EC 1.1.1.35), encoded by NC_010628_1_4313348_4312551. KEGG R07890; MetaNetX MNXR111473.
- Acetyl-CoA + OPC4-CoA ⇌ CoA + 3-Oxo-OPC6-CoA in the cytosol. rxn07685 (EC 2.3.1.16), no gene assigned. KEGG R07895; MetaNetX MNXR111478.
- NAD + 3-Hydroxy-OPC6-CoA ⇌ H+ + NADH + 3-Oxo-OPC6-CoA in the cytosol. rxn07684 (EC 1.1.1.35), encoded by NC_010628_1_4313348_4312551. KEGG R07894; MetaNetX MNXR111477.
- Acetyl-CoA + (+)-7-Isojasmonic acid CoA ⇌ CoA + 3-Oxo-OPC4-CoA in the cytosol. rxn07689 (EC 2.3.1.16), no gene assigned. KEGG R07899; MetaNetX MNXR111482.
- NAD + 3-Hydroxy-OPC4-CoA ⇌ H+ + NADH + 3-Oxo-OPC4-CoA in the cytosol. rxn07688 (EC 1.1.1.35), encoded by NC_010628_1_4313348_4312551. KEGG R07898; MetaNetX MNXR111481.
- Acetyl-CoA + (4Z,7Z,10Z,13Z,16Z,19Z)-Docosahexaenoyl-CoA ⇌ CoA + (6Z,9Z,12Z,15Z,18Z,21Z)-3-Oxotetracosahexa-6,9,12,15,18,21-enoyl-CoA in the cytosol. rxn07727 (EC 2.3.1.16), no gene assigned. KEGG R07937; MetaNetX MNXR111520.
- Acetyl-CoA + (4Z,7Z,10Z,13Z,16Z)-Docosapentaenoyl-CoA ⇌ CoA + (6Z,9Z,12Z,15Z,18Z)-3-Oxotetracosapenta-6,9,12,15,18-enoyl-CoA in the cytosol. rxn07743 (EC 2.3.1.16), no gene assigned. KEGG R07953; MetaNetX MNXR111536.
- CoA + 7-Methyl-3-oxo-6-octenoyl-CoA ⇌ Acetyl-CoA + 5-Methylhex-4-enoyl-CoA in the cytosol. 7-methyl-3-oxo-6-octenoyl-CoA:acetyl-CoA C-acyltransferase (EC 2.3.1.16), no gene assigned. KEGG R08091; MetaNetX MNXR111670.
- CoA + 5-Methyl-3-oxo-4-hexenoyl-CoA ⇌ H+ + Acetyl-CoA + Dimethylacryloyl-CoA in the cytosol. 3-methylcrotonyl-CoA:acetyl-CoA C-acyltransferase (EC 2.3.1.16), no gene assigned. KEGG R08095; MetaNetX MNXR111674.
- NAD + DHA ⇌ H+ + NADH + Androstenedione in the cytosol. 3beta-Hydroxyandrost-5-en-17-one:NAD+ 3-oxidoreductase/delta5-delta-4 isomerase (EC 5.3.3.1), encoded by NC_010628_1_8072991_8071549. KEGG R01837; MetaNetX MNXR107198.
- NADP + DHA ⇌ H+ + NADPH + Androstenedione in the cytosol. 3beta-Hydroxyandrost-5-en-17-one:NADP+ 3-oxidoreductase (EC 5.3.3.1), encoded by NC_010628_1_8072991_8071549.
- NAD + (S)-3-Hydroxybutyryl-CoA ⇌ H+ + NADH + Acetoacetyl-CoA in the cytosol. (S)-3-Hydroxybutanoyl-CoA:NAD+ oxidoreductase (EC 1.1.1.35), encoded by NC_010628_1_4313348_4312551. KEGG R01975; MetaNetX MNXR100541.
- NAD + Pregnenolone ⇌ H+ + NADH + Progesterone in the cytosol. Pregnenolone:NAD+ 3-oxidoreductase (EC 5.3.3.1), encoded by NC_010628_1_8072991_8071549. KEGG R02216; MetaNetX MNXR107382.
- NADP + Pregnenolone ⇌ H+ + NADPH + Progesterone in the cytosol. Pregnenolone:NADP+ 3-oxidoreductase (EC 5.3.3.1), encoded by NC_010628_1_8072991_8071549.
- H+ + NADH + Testosterone ⇌ NAD + Androstenediol in the cytosol. Testosterone delta5-delat4-isomerase (EC 5.3.3.1), encoded by NC_010628_1_8072991_8071549. KEGG R02499; MetaNetX MNXR107545.
- H+ + NADPH + Testosterone ⇌ NADP + Androstenediol in the cytosol. Testosterone delta5-delat4-isomerase (EC 5.3.3.1), encoded by NC_010628_1_8072991_8071549.
- 3-Oxo-delta5-steroid ⇌ 3-Oxo-delta4-steroid in the cytosol. 3-Oxo-delta5-steroid delta5-delat4-isomerase (EC 5.3.3.1), encoded by NC_010628_1_8072991_8071549. KEGG R02644; MetaNetX MNXR107639.
- H+ + NADH + Cortisol ⇌ NAD + 11beta,17alpha,21-Trihydroxypregnenolone in the cytosol. Cortisol delta5-delat4-isomerase (EC 5.3.3.1), encoded by NC_010628_1_8072991_8071549. KEGG R02840; MetaNetX MNXR107768.
- H+ + NADPH + Cortisol ⇌ NADP + 11beta,17alpha,21-Trihydroxypregnenolone in the cytosol. Cortisol delta5-delat4-isomerase (EC 5.3.3.1), encoded by NC_010628_1_8072991_8071549.
- NAD + 17alpha-Hydroxypregnenolone ⇌ H+ + NADH + 17alpha-Hydroxyprogesterone in the cytosol. 17alpha-Hydroxypregnenolone:NAD+ 3-oxidoreductase (EC 5.3.3.1), encoded by NC_010628_1_8072991_8071549. KEGG R03327; MetaNetX MNXR108096.
- NADP + 17alpha-Hydroxypregnenolone ⇌ H+ + NADPH + 17alpha-Hydroxyprogesterone in the cytosol. 17alpha-Hydroxypregnenolone:NADP+ 3-oxidoreductase (EC 5.3.3.1), encoded by NC_010628_1_8072991_8071549.
- NAD + 21-Hydroxypregnenolone ⇌ H+ + NADH + DOC in the cytosol. 21-Hydroxypregnenolone:NAD+ 3-oxidoreductase (EC 5.3.3.1), encoded by NC_010628_1_8072991_8071549. KEGG R04163; MetaNetX MNXR108701.
- NADP + 21-Hydroxypregnenolone ⇌ H+ + NADPH + DOC in the cytosol. 21-Hydroxypregnenolone:NADP+ 3-oxidoreductase (EC 5.3.3.1), encoded by NC_010628_1_8072991_8071549.
- H+ + NADH + 4-Androsten-16alpha-ol-3,17-dione ⇌ NAD + 16alpha-Hydroxydehydroepiandrosterone in the cytosol. 16alpha-Hydroxyandrost-4-ene-3,17-dione delta5-delat4-isomerase (EC 5.3.3.1), encoded by NC_010628_1_8072991_8071549. KEGG R04678; MetaNetX MNXR109040.
- H+ + NADPH + 4-Androsten-16alpha-ol-3,17-dione ⇌ NADP + 16alpha-Hydroxydehydroepiandrosterone in the cytosol. 16alpha-Hydroxyandrost-4-ene-3,17-dione delta5-delat4-isomerase (EC 5.3.3.1), encoded by NC_010628_1_8072991_8071549.
- NAD + 3alpha,7alpha,24-Trihydroxy-5beta-cholestanoyl-CoA ⇌ H+ + NADH + 3alpha,7alpha-Dihydroxy-5beta-24-oxocholestanoyl-CoA in the cytosol. 3alpha,7alpha,24-trihydroxy-5beta-cholestanoyl-CoA:NAD+ oxidoreductase (EC 1.1.1.35), encoded by NC_010628_1_4313348_4312551. KEGG R04810; MetaNetX MNXR109134.
- CoA + 3alpha,7alpha-Dihydroxy-5beta-24-oxocholestanoyl-CoA → Propionyl-CoA + Chenodeoxyglycocholoyl-CoA in the cytosol. acetyl-CoA C-acyltransferase, putative / 3-ketoacyl-CoA thiolase, putative (EC 2.3.1.16), no gene assigned.
- NAD + 3alpha,7alpha,12alpha,24-Tetrahydroxy-5beta-cholestanoyl-CoA ⇌ H+ + NADH + 3alpha,7alpha,12alpha-Trihydroxy-5beta-24-oxocholestanoyl-CoA in the cytosol. 3alpha,7alpha,12alpha,24-tetrahydroxy-5beta-cholestanoyl-CoA:NAD+ oxidoreductase (EC 1.1.1.35), encoded by NC_010628_1_4313348_4312551. KEGG R04812; MetaNetX MNXR109136.
- NAD + (24R,25R)-3alpha,7alpha,12alpha,24-Tetrahydroxy-5beta-cholestan-26- oyl-CoA ⇌ H+ + NADH + 3alpha,7alpha,12alpha-Trihydroxy-5beta-24-oxocholestanoyl-CoA in the cytosol. 3alpha,7alpha,12alpha,24-tetrahydroxy-5beta-cholestanoyl-CoA:NAD+ oxidoreductase (EC 1.1.1.35), encoded by NC_010628_1_4313348_4312551.
- H+ + NADH + Cortodoxone ⇌ NAD + 17alpha,21-Dihydroxypregnenolone in the cytosol. 11-Deoxycortisol delta5-delat4-isomerase (EC 5.3.3.1), encoded by NC_010628_1_8072991_8071549. KEGG R04849; MetaNetX MNXR109163.
- H+ + NADPH + Cortodoxone ⇌ NADP + 17alpha,21-Dihydroxypregnenolone in the cytosol. 11-Deoxycortisol delta5-delat4-isomerase (EC 5.3.3.1), encoded by NC_010628_1_8072991_8071549.
- NAD + (Hydroxymethylphenyl)succinyl-CoA ⇌ H+ + NADH + Benzoylsuccinyl-CoA in the cytosol. (3S)-3-Hydroxyacyl-CoA:NAD+ oxidoreductase (EC 1.1.1.35), encoded by NC_010628_1_4313348_4312551. KEGG R05575; MetaNetX MNXR109693.
- H+ + NADH + 3-Oxoadipyl-CoA → NAD + (3S)-3-Hydroxyadipyl-CoA in the cytosol. (S)-3-hydroxyacyl-CoA:NAD+ oxidoreductase (EC 1.1.1.35), encoded by NC_010628_1_4313348_4312551. KEGG R06941; MetaNetX MNXR100555.
- Campesterol ⇌ Campest-4-en-3beta-ol in the cytosol. Delta5-3-ketosteroid isomerase (EC 5.3.3.1), encoded by NC_010628_1_8072991_8071549. MetaNetX MNXR111066.
- NAD + 3-Hydroxy-5-methylhex-4-enoyl-CoA ⇌ H+ + NADH + 5-Methyl-3-oxo-4-hexenoyl-CoA in the cytosol. 3-hydroxy-5-methylhex-4-enoyl-CoA:NAD+ oxidoreductase (EC 1.1.1.35), encoded by NC_010628_1_4313348_4312551. KEGG R08094; MetaNetX MNXR111673.
- NAD + (S)-3-Hydroxyoctadecanoyl-CoA → H+ + NADH + 3-Oxostearoyl-CoA in the cytosol. 3-hydroxyacyl-CoA dehydrogenase (3-oxooctadecanoyl-CoA) (EC 1.1.1.35), encoded by NC_010628_1_4313348_4312551.
- CoA + 3-Oxostearoyl-CoA → H+ + Acetyl-CoA + Palmitoyl-CoA in the cytosol. 3-ketoacyl-CoA thiolase (EC 2.3.1.16), no gene assigned.
- NAD + (2R)-3-hydroxy-2-methylpropanoate ⇌ H+ + NADH + (2S)-2-methyl-3-oxopropanoate in the cytosol. 3-Hydroxy-2-methylpropanoate:NAD+ oxidoreductase (EC 1.1.1.35), encoded by NC_010628_1_4313348_4312551.

Genes: NC_010628_1_8072991_8071549, NC_010628_1_4313348_4312551

Subsystem: cholesterol degradation to androstenedione II (cholesterol dehydrogenase)